One subsystem of 1122925.3 (emmamglass/ProbioticsAndWomensHealth), a genome-scale metabolic model of Paenibacillus sanguinis 2301083 = DSM 16941: 3 reactions and 2 genes.
The model file names no subsystems; reactions are grouped by the subsystem or pathway that their identifiers have in BiGG, VMH, KEGG or MetaCyc, so a group may be only a fragment of its pathway.
The model names genes by KEGG entries, such as bal:BACI_c34570. These are probably homologs, not this organism's own genes.

1. Retinol Dehydrogenase, EC 1.1.1.1, 1.1.1.105
   Retinol + NAD ⇌ Retinal + NADH + H+  (cytosol)
   Genes: bal:BACI_c34570

2. Retinol: Nadp+ Oxidoreductase, EC 1.1.1.-, 1.1.1.300
   NADP + Retinol ⇌ NADPH + H+ + Retinal  (cytosol)
   Genes: bbd:Belba_2696

3. rxn11894, EC 1.1.1.-
   9-cis-Retinol + NADP ⇌ 9-cis-Retinal + NADPH + H+  (cytosol)
   Genes: bbd:Belba_2696

Subsystem: Retinol metabolism